Transport, extracellular in Bifidobacterium longum longum CCUG 52486 (part 2 of 3)
Subsystem of AGORA2 Bifidobacterium longum longum CCUG 52486, a genome-scale metabolic model of Bifidobacterium longum longum CCUG 52486, version 2.01. It holds 479 reactions and 72 genes.

159. Deoxycholate exporter
   deoxycholic acid [cytosol] + H+ [cytosol] <=> deoxycholic acid [extracellular space] + H+ [extracellular space]

160. Glucuronate transport in via proton symport Diclofenac Acyl Glucuronide
   Diclofenac Acyl Glucuronide [extracellular space] + H+ [extracellular space] => Diclofenac Acyl Glucuronide [cytosol] + H+ [cytosol]

161. beta-glucuronidase reaction product export Diclofenac
   Diclofenac [cytosol] => Diclofenac [extracellular space]

162. Glucuronate transport in via proton symport Di-N-Desethylamiodarone Glucuronide Conjugate (DDEA_Glc)
   Di-N-Desethylamiodarone Glucuronide Conjugate (DDEA_Glc) [extracellular space] + H+ [extracellular space] => Di-N-Desethylamiodarone Glucuronide Conjugate (DDEA_Glc) [cytosol] + H+ [cytosol]

163. beta-glucuronidase reaction product export Di-N-Desethylamiodarone (DDEA)
   Di-N-Desethylamiodarone (DDEA) [cytosol] => Di-N-Desethylamiodarone (DDEA) [extracellular space]

164. Glucuronate transport in via proton symport Desmethylastemozole Glucuronide
   Desmethylastemozole Glucuronide [extracellular space] + H+ [extracellular space] => Desmethylastemozole Glucuronide [cytosol] + H+ [cytosol]

165. beta-glucuronidase reaction product export Desmethylastemizole
   Desmethylastemizole [cytosol] => Desmethylastemizole [extracellular space]

166. Dextrin uptake via ABC transporter
   ATP [cytosol] + Dextrin [extracellular space] + H2O [cytosol] => ADP [cytosol] + Dextrin [cytosol] + H+ [cytosol] + phosphate [cytosol]

167. Glucuronate transport in via proton symport Digoxin 16-Glucuronide
   Digoxin 16-Glucuronide [extracellular space] + H+ [extracellular space] => Digoxin 16-Glucuronide [cytosol] + H+ [cytosol]

168. beta-glucuronidase reaction product export Digoxin
   Digoxin [cytosol] => Digoxin [extracellular space]

169. Glucuronate transport in via proton symport Deleobuvir Glucuronide
   Deleobuvir Glucuronide [extracellular space] + H+ [extracellular space] => Deleobuvir Glucuronide [cytosol] + H+ [cytosol]

170. beta-glucuronidase reaction product export Deleobuvir
   Deleobuvir [cytosol] => Deleobuvir [extracellular space]

171. Dimethylamine transport via proton symport, reversible
   Dimethylamine [extracellular space] + H+ [extracellular space] <=> Dimethylamine [cytosol] + H+ [cytosol]

172. beta-glucuronidase reaction product export 5-O-Desmethyl Donepezil
   5-O-Desmethyl Donepezil [cytosol] => 5-O-Desmethyl Donepezil [extracellular space]

173. beta-glucuronidase reaction product export 6-O-Desmethyldonepezil
   6-O-Desmethyldonepezil [cytosol] => 6-O-Desmethyldonepezil [extracellular space]

174. Glucuronate transport in via proton symport Donepezil Metabolite M11
   Donepezil Metabolite M11 [extracellular space] + H+ [extracellular space] => Donepezil Metabolite M11 [cytosol] + H+ [cytosol]

175. Glucuronate transport in via proton symport Donepezil Metabolite M12
   Donepezil Metabolite M12 [extracellular space] + H+ [extracellular space] => Donepezil Metabolite M12 [cytosol] + H+ [cytosol]

176. Glucuronate transport in via proton symport Donepezil Metabolite M13
   Donepezil Metabolite M13 [extracellular space] + H+ [extracellular space] => Donepezil Metabolite M13 [cytosol] + H+ [cytosol]

177. Glucuronate transport in via proton symport Donepezil Metabolite M14
   Donepezil Metabolite M14 [extracellular space] + H+ [extracellular space] => Donepezil Metabolite M14 [cytosol] + H+ [cytosol]

178. beta-glucuronidase reaction product export Donepezil Metabolite M9
   Donepezil Metabolite M9 [cytosol] => Donepezil Metabolite M9 [extracellular space]

179. Glucuronate transport in via proton symport Etravarine Dihydroxylated Glucuronide
   Etravarine Dihydroxylated Glucuronide [extracellular space] + H+ [extracellular space] => Etravarine Dihydroxylated Glucuronide [cytosol] + H+ [cytosol]

180. beta-glucuronidase reaction product export Etravarine Dihydroxylated (M4  M5  M6)
   Etravarine Dihydroxylated (M4, M5, M6) [cytosol] => Etravarine Dihydroxylated (M4, M5, M6) [extracellular space]

181. Glucuronate transport in via proton symport Dihydroxyvoriconazole Glucuronide
   Dihydroxyvoriconazole Glucuronide [extracellular space] + H+ [extracellular space] => Dihydroxyvoriconazole Glucuronide [cytosol] + H+ [cytosol]

182. beta-glucuronidase reaction product export Dihydroxyvoriconazole
   Dihydroxyvoriconazole [cytosol] => Dihydroxyvoriconazole [extracellular space]

183. dpcoa[c] transporter
   Dephospho-CoA [extracellular space] + 2 H+ [extracellular space] => Dephospho-CoA [cytosol] + 2 H+ [cytosol]

184. Deoxyribose transport via ABC system
   ATP [cytosol] + 2-deoxy-D-ribose [extracellular space] + H2O [cytosol] => ADP [cytosol] + 2-deoxy-D-ribose [cytosol] + H+ [cytosol] + phosphate [cytosol]
   Genes: 537937.5.peg.1986
   MetaNetX MNXR53371

185. Glucuronate transport in via proton symport Dextrorphan O-Glucuronide
   Dextrorphan O-Glucuronide [extracellular space] + H+ [extracellular space] => Dextrorphan O-Glucuronide [cytosol] + H+ [cytosol]

186. beta-glucuronidase reaction product export Dextrorphan
   Dextrorphan [cytosol] => Dextrorphan [extracellular space]

187. Glucuronate transport in via proton symport Efavirenz Glucuronide
   Efavirenz Glucuronide [extracellular space] + H+ [extracellular space] => Efavirenz Glucuronide [cytosol] + H+ [cytosol]

188. beta-glucuronidase reaction product export Efavirenz
   Efavirenz [cytosol] => Efavirenz [extracellular space]

189. Glucuronate transport in via proton symport Eltrombopag Glucuronide (M2)
   Eltrombopag Glucuronide (M2) [extracellular space] + H+ [extracellular space] => Eltrombopag Glucuronide (M2) [cytosol] + H+ [cytosol]

190. Glucuronate transport in via proton symport Eltrombopag M3 (Glucuronide Conjugate)
   Eltrombopag M3 (Glucuronide Conjugate) [extracellular space] + H+ [extracellular space] => Eltrombopag M3 (Glucuronide Conjugate) [cytosol] + H+ [cytosol]

191. Glucuronate transport in via proton symport Eltrombopag M4 (Glucuronide Conjugate)
   Eltrombopag M4 (Glucuronide Conjugate) [extracellular space] + H+ [extracellular space] => Eltrombopag M4 (Glucuronide Conjugate) [cytosol] + H+ [cytosol]

192. beta-glucuronidase reaction product export Eltrombopag
   Eltrombopag [cytosol] => Eltrombopag [extracellular space]

193. beta-glucuronidase reaction product export estradiol
   Estradiol c [cytosol] => Estradiol c [extracellular space]

194. beta-glucuronidase reaction product export estriol
   Estriol c [cytosol] => Estriol c [extracellular space]

195. beta-glucuronidase reaction product export estrone
   Estrone cytosol [cytosol] => Estrone cytosol [extracellular space]

196. ethanol reversible transport via proton symport
   Ethanol [extracellular space] + H+ [extracellular space] <=> Ethanol [cytosol] + H+ [cytosol]

197. Glucuronate transport in via proton symport Ezetimibe Glucuronide
   Ezetimibe Glucuronide [extracellular space] + H+ [extracellular space] => Ezetimibe Glucuronide [cytosol] + H+ [cytosol]

198. beta-glucuronidase reaction product export Ezetimibe
   Ezetimibe [cytosol] => Ezetimibe [extracellular space]

199. 5-fluorocytosine transport via Faciliated Diffusion
   5-Fluorocytosine [extracellular space] <=> 5-Fluorocytosine [cytosol]

200. iron (II) transport via ABC system
   ATP [cytosol] + Fe2+ [extracellular space] + H2O [cytosol] => ADP [cytosol] + Fe2+ [cytosol] + H+ [cytosol] + phosphate [cytosol]
   MetaNetX MNXR2211

201. iron (III) transport via ABC system, EC 3.6.3.30
   ATP [cytosol] + Fe3+ [extracellular space] + H2O [cytosol] => ADP [cytosol] + Fe3+ [cytosol] + H+ [cytosol] + phosphate [cytosol]
   MetaNetX MNXR2227

202. Folate secretion
   Folate [cytosol] => Folate [extracellular space]

203. formate transport via diffusion
   Formate [extracellular space] <=> Formate [cytosol]

204. D-fructose transport in via proton symport reversible
   D-Fructose [extracellular space] + H+ [extracellular space] <=> D-Fructose [cytosol] + H+ [cytosol]

205. fumarate irreversible transport via symport
   Fumarate [extracellular space] + H+ [extracellular space] => Fumarate [cytosol] + H+ [cytosol]

206. Glucuronate transport in via proton symport fluvstatin-glucuronide
   fluvstatin-glucuronide [extracellular space] + H+ [extracellular space] => fluvstatin-glucuronide [cytosol] + H+ [cytosol]

207. Glucuronate transport in via proton symport des-isopropyl-dihydro-fluvastatin-tetranor-glucuronide
   des-isopropyl-dihydro-fluvastatin-tetranor-glucuronide [extracellular space] + H+ [extracellular space] => des-isopropyl-dihydro-fluvastatin-tetranor-glucuronide [cytosol] + H+ [cytosol]

208. beta-glucuronidase reaction product export des-isopropyl-dihydro-fluvastatin-tetranor
   des-isopropyl-dihydro-fluvastatin-tetranor [cytosol] => des-isopropyl-dihydro-fluvastatin-tetranor [extracellular space]

209. beta-glucuronidase reaction product export fluvastatin
   fluvastatin [cytosol] => fluvastatin [extracellular space]

210. galactosamine transport (proton symport)
   D-Galactosamine [extracellular space] + H+ [extracellular space] <=> D-Galactosamine [cytosol] + H+ [cytosol]

211. D-galactose transport via ABC system, EC 3.6.3.17
   ATP [cytosol] + D-Galactose [extracellular space] + H2O [cytosol] => ADP [cytosol] + D-Galactose [cytosol] + H+ [cytosol] + phosphate [cytosol]
   MetaNetX MNXR50923

212. Galactose Transport (Uniport)
   D-Galactose [extracellular space] <=> D-Galactose [cytosol]
   MetaNetX MNXR100025

213. D-Galactose Transport via Proton Symport
   D-Galactose [extracellular space] + 2 H+ [extracellular space] => D-Galactose [cytosol] + 2 H+ [cytosol]
   Genes: 537937.5.peg.253

214. Glucuronate transport in via proton symport glucuronide-conjugate of 3-methoxy-acetaminophen
   glucuronide-conjugate of 3-methoxy-acetaminophen [extracellular space] + H+ [extracellular space] => glucuronide-conjugate of 3-methoxy-acetaminophen [cytosol] + H+ [cytosol]

215. glucuronate transport in via proton symport
   D-glucuronate [extracellular space] + H+ [extracellular space] <=> D-glucuronate [cytosol] + H+ [cytosol]
   MetaNetX MNXR2684

216. D-glucose transport via ABC system, EC 3.6.3.17
   ATP [cytosol] + D-glucose [extracellular space] + H2O [cytosol] => ADP [cytosol] + D-glucose [cytosol] + H+ [cytosol] + phosphate [cytosol]
   Genes: (537937.5.peg.1253 and 537937.5.peg.1742 and 537937.5.peg.1744 and 537937.5.peg.685) or (537937.5.peg.683 and 537937.5.peg.684 and 537937.5.peg.685)
   MetaNetX MNXR93922

217. Glucuronate transport in via proton symport Galantamine Glucuronide
   Galantamine Glucuronide [extracellular space] + H+ [extracellular space] => Galantamine Glucuronide [cytosol] + H+ [cytosol]

218. beta-glucuronidase reaction product export Galantamine
   Galantamine [cytosol] => Galantamine [extracellular space]

219. L-glutamate transport via proton symport, reversible
   L-glutamate [extracellular space] + H+ [extracellular space] <=> L-glutamate [cytosol] + H+ [cytosol]
   MetaNetX MNXR31615

220. Glycyl-L-asparagine transport via ABC system
   ATP [cytosol] + Glycyl-L-asparagine [extracellular space] + H2O [cytosol] => ADP [cytosol] + Glycyl-L-asparagine [cytosol] + H+ [cytosol] + phosphate [cytosol]
   Genes: 537937.5.peg.1132 or 537937.5.peg.1385 or 537937.5.peg.1425 or 537937.5.peg.146 or 537937.5.peg.394
   MetaNetX MNXR66738

221. Glycyl-L-aspartate transport via ABC system
   ATP [cytosol] + Glycyl-L-aspartate [extracellular space] + H2O [cytosol] => ADP [cytosol] + Glycyl-L-aspartate [cytosol] + H+ [cytosol] + phosphate [cytosol]
   Genes: 537937.5.peg.1132 or 537937.5.peg.1385 or 537937.5.peg.1425 or 537937.5.peg.146 or 537937.5.peg.394
   MetaNetX MNXR66732

222. Gly-Cys ABC transporter
   ATP [cytosol] + Gly-Cys [extracellular space] + H2O [cytosol] => ADP [cytosol] + Gly-Cys [cytosol] + H+ [cytosol] + phosphate [cytosol]
   Genes: 537937.5.peg.1132 or 537937.5.peg.1385 or 537937.5.peg.1425 or 537937.5.peg.146 or 537937.5.peg.394
   MetaNetX MNXR29608

223. Glycerol Transport via Channel
   Glycerol [cytosol] <=> Glycerol [extracellular space]
   Genes: 537937.5.peg.415
   MetaNetX MNXR100343

224. Glycyl-L-glutamine transport via ABC system
   ATP [cytosol] + Glycyl-L-glutamine [extracellular space] + H2O [cytosol] => ADP [cytosol] + Glycyl-L-glutamine [cytosol] + H+ [cytosol] + phosphate [cytosol]
   Genes: 537937.5.peg.1132 or 537937.5.peg.1385 or 537937.5.peg.1425 or 537937.5.peg.146 or 537937.5.peg.394
   MetaNetX MNXR66739

225. Glycyl-L-glutamate transport via ABC system
   ATP [cytosol] + Glycyl-L-glutamate [extracellular space] + H2O [cytosol] => ADP [cytosol] + Glycyl-L-glutamate [cytosol] + H+ [cytosol] + phosphate [cytosol]
   Genes: 537937.5.peg.1132 or 537937.5.peg.1385 or 537937.5.peg.1425 or 537937.5.peg.146 or 537937.5.peg.394
   MetaNetX MNXR66729

226. Transport of Glycylleucine by the Apical Pept1 Amino Acid Transporters
   Glycylleucine [extracellular space] + H+ [extracellular space] => Glycylleucine [cytosol] + H+ [cytosol]
   Genes: 537937.5.peg.1132 or 537937.5.peg.1385 or 537937.5.peg.1425 or 537937.5.peg.146 or 537937.5.peg.394
   MetaNetX MNXR100350

227. Glycyl-L-methionine transport via ABC system
   ATP [cytosol] + Glycyl-L-methionine [extracellular space] + H2O [cytosol] => ADP [cytosol] + Glycyl-L-methionine [cytosol] + H+ [cytosol] + phosphate [cytosol]
   Genes: 537937.5.peg.1132 or 537937.5.peg.1385 or 537937.5.peg.1425 or 537937.5.peg.146 or 537937.5.peg.394
   MetaNetX MNXR66730

228. Glycyl-L-phenylalanine transport via ABC system
   ATP [cytosol] + Glycylphenylalanine [extracellular space] + H2O [cytosol] => ADP [cytosol] + Glycylphenylalanine [cytosol] + H+ [cytosol] + phosphate [cytosol]
   Genes: 537937.5.peg.1132 or 537937.5.peg.1385 or 537937.5.peg.1425 or 537937.5.peg.146 or 537937.5.peg.394
   MetaNetX MNXR29610

229. Glycyl-L-proline transport via ABC system
   ATP [cytosol] + Glycylproline [extracellular space] + H2O [cytosol] => ADP [cytosol] + Glycylproline [cytosol] + H+ [cytosol] + phosphate [cytosol]
   Genes: 537937.5.peg.1132 or 537937.5.peg.1385 or 537937.5.peg.1425 or 537937.5.peg.146 or 537937.5.peg.394
   MetaNetX MNXR27780

230. Glycyl-L-tyrosine transport via ABC system
   ATP [cytosol] + Glycyl-L-tyrosine [extracellular space] + H2O [cytosol] => ADP [cytosol] + Glycyl-L-tyrosine [cytosol] + H+ [cytosol] + phosphate [cytosol]
   Genes: 537937.5.peg.1132 or 537937.5.peg.1385 or 537937.5.peg.1425 or 537937.5.peg.146 or 537937.5.peg.394
   MetaNetX MNXR29611

231. Glucuronate transport in via proton symport Gemfibrozil 1-O-Beta-Glucuronide
   Gemfibrozil 1-O-Beta-Glucuronide [extracellular space] + H+ [extracellular space] => Gemfibrozil 1-O-Beta-Glucuronide [cytosol] + H+ [cytosol]

232. Glucuronate transport in via proton symport M3 Glucuronide
   M3 Glucuronide [extracellular space] + H+ [extracellular space] => M3 Glucuronide [cytosol] + H+ [cytosol]

233. beta-glucuronidase reaction product export Gemfibrozil M3 (Benzoic Acid Metabolite)
   Gemfibrozil M3 (Benzoic Acid Metabolite) [cytosol] => Gemfibrozil M3 (Benzoic Acid Metabolite) [extracellular space]

234. Glucuronate transport in via proton symport M2 Glucuronide
   M2 Glucuronide [extracellular space] + H+ [extracellular space] => M2 Glucuronide [cytosol] + H+ [cytosol]

235. beta-glucuronidase reaction product export Gemfibrozil M2 (Benzyl Alcohol Metabolite)
   Gemfibrozil M2 (Benzyl Alcohol Metabolite) [cytosol] => Gemfibrozil M2 (Benzyl Alcohol Metabolite) [extracellular space]

236. Glucuronate transport in via proton symport M1 Glucuronide
   M1 Glucuronide [extracellular space] + H+ [extracellular space] => M1 Glucuronide [cytosol] + H+ [cytosol]

237. beta-glucuronidase reaction product export Gemfibrozil M1 (4-Ring Hydroxylated Metabolite)
   Gemfibrozil M1 (4-Ring Hydroxylated Metabolite) [cytosol] => Gemfibrozil M1 (4-Ring Hydroxylated Metabolite) [extracellular space]

238. beta-glucuronidase reaction product export Gemfibrozil
   Gemfibrozil [cytosol] => Gemfibrozil [extracellular space]

239. Glucuronate transport in via proton symport glucuronide-thiomethyl-acetaminophen conjugate
   glucuronide-thiomethyl-acetaminophen conjugate [extracellular space] + H+ [extracellular space] => glucuronide-thiomethyl-acetaminophen conjugate [cytosol] + H+ [cytosol]

240. guanine transport in via proton symport
   Guanine [extracellular space] + H+ [extracellular space] => Guanine [cytosol] + H+ [cytosol]

241. H2O Transport via Diffusion
   H2O [extracellular space] <=> H2O [cytosol]
   MetaNetX MNXR98641

242. Mercury (Hg+2) ABC transporter
   ATP [cytosol] + H2O [cytosol] + Hg2+ [cytosol] => ADP [cytosol] + H+ [cytosol] + Hg2+ [extracellular space] + phosphate [cytosol]
   Genes: 537937.5.peg.18 or 537937.5.peg.414
   MetaNetX MNXR2956

243. Hydroxymethylpyrimidine transport via ABC
   4-Amino-5-hydroxymethyl-2-methylpyrimidine [extracellular space] + ATP [cytosol] + H2O [cytosol] => 4-Amino-5-hydroxymethyl-2-methylpyrimidine [cytosol] + ADP [cytosol] + H+ [cytosol] + phosphate [cytosol]
   Genes: 537937.5.1937_26.peg or 537937.5.53_28.peg or 537937.5.54_29.peg or 537937.5.55_26.peg

244. Glucuronate transport in via proton symport Hesperetin 3 7-Diglucuronide
   H+ [extracellular space] + Hesperetin 3,7-Diglucuronide [extracellular space] => H+ [cytosol] + Hesperetin 3,7-Diglucuronide [cytosol]

245. Glucuronate transport in via proton symport Hesperetin 3-O-Glucuronide 7-Sulfate
   H+ [extracellular space] + Hesperetin 3-O-Glucuronide 7-Sulfate [extracellular space] => H+ [cytosol] + Hesperetin 3-O-Glucuronide 7-Sulfate [cytosol]

246. beta-glucuronidase reaction product export Hesperetin 3-O-Sulfate
   Hesperetin 3-O-Sulfate [cytosol] => Hesperetin 3-O-Sulfate [extracellular space]

247. Glucuronate transport in via proton symport Hesperetin 7-O-Glucuronide 3-Sulfate
   H+ [extracellular space] + Hesperetin 7-O-Glucuronide 3-Sulfate [extracellular space] => H+ [cytosol] + Hesperetin 7-O-Glucuronide 3-Sulfate [cytosol]

248. beta-glucuronidase reaction product export Hesperetin 7-O-Sulfate
   Hesperetin 7-O-Sulfate [cytosol] => Hesperetin 7-O-Sulfate [extracellular space]

249. beta-glucuronidase reaction product export Hesperetin
   Hesperetin [cytosol] => Hesperetin [extracellular space]

250. Hypoxanthine Transport
   Hypoxanthine [extracellular space] <=> Hypoxanthine [cytosol]
   Genes: 537937.5.peg.1772
   MetaNetX MNXR100749

251. Glucuronate transport in via proton symport ibuprofen acyl glucuronide
   H+ [extracellular space] + ibuprofen acyl glucuronide [extracellular space] => H+ [cytosol] + ibuprofen acyl glucuronide [cytosol]

252. beta-glucuronidase reaction product export ibuprofen-S
   ibuprofen-S [cytosol] => ibuprofen-S [extracellular space]

253. L-isoleucine transport via ABC system
   ATP [cytosol] + H2O [cytosol] + L-isoleucine [extracellular space] => ADP [cytosol] + H+ [cytosol] + L-isoleucine [cytosol] + phosphate [cytosol]
   Genes: 537937.5.1268_22.peg or 537937.5.1269_23.peg or 537937.5.1270_26.peg or 537937.5.1271_25.peg or 537937.5.1272_24.peg
   MetaNetX MNXR3094

254. L-isoleucine reversible transport via proton symport
   H+ [extracellular space] + L-isoleucine [extracellular space] <=> H+ [cytosol] + L-isoleucine [cytosol]
   Genes: 537937.5.peg.1588
   MetaNetX MNXR3095

255. Transport of L-Isoleucine  via Sodium Symport
   L-isoleucine [extracellular space] + Sodium [extracellular space] => L-isoleucine [cytosol] + Sodium [cytosol]
   Genes: 537937.5.1588_27.peg
   MetaNetX MNXR100823

256. Glucuronate transport in via proton symport Indomethacin Glucuronide
   H+ [extracellular space] + Indomethacin Glucuronide [extracellular space] => H+ [cytosol] + Indomethacin Glucuronide [cytosol]

257. beta-glucuronidase reaction product export Indomethacin
   Indomethacin [cytosol] => Indomethacin [extracellular space]

258. Glucuronate transport in via proton symport Indanyl Glucuronide M1
   H+ [extracellular space] + Indanyl Glucuronide M1 [extracellular space] => H+ [cytosol] + Indanyl Glucuronide M1 [cytosol]

259. beta-glucuronidase reaction product export Indinavir
   Indinavir [cytosol] => Indinavir [extracellular space]

260. Isomaltose transport via ABC system
   ATP [cytosol] + H2O [cytosol] + Isomaltose, Brachiose [extracellular space] => ADP [cytosol] + H+ [cytosol] + Isomaltose, Brachiose [cytosol] + phosphate [cytosol]

261. Glucuronate transport in via proton symport Isosorbide 5-Mononitrate 2-Beta-D-Glucuronide
   H+ [extracellular space] + Isosorbide 5-Mononitrate 2-Beta-D-Glucuronide [extracellular space] => H+ [cytosol] + Isosorbide 5-Mononitrate 2-Beta-D-Glucuronide [cytosol]

262. beta-glucuronidase reaction product export Isosorbide 5-Mononitrate
   Isosorbide 5-Mononitrate [cytosol] => Isosorbide 5-Mononitrate [extracellular space]

263. Glucuronate transport in via proton symport Ketoprofen Glucuronide
   H+ [extracellular space] + Ketoprofen Glucuronide [extracellular space] => H+ [cytosol] + Ketoprofen Glucuronide [cytosol]

264. beta-glucuronidase reaction product export Ketoprofen (2-(3-Benzoylphenyl)Propionic Acid)
   Ketoprofen (2-(3-Benzoylphenyl)Propionic Acid) [cytosol] => Ketoprofen (2-(3-Benzoylphenyl)Propionic Acid) [extracellular space]

265. Lactulose transport via proton symport
   H+ [extracellular space] + Lactulose [extracellular space] <=> H+ [cytosol] + Lactulose [cytosol]

266. Lithocholate exporter
   lithocholate [cytosol] + H+ [cytosol] <=> lithocholate [extracellular space] + H+ [extracellular space]

267. lactose transport via ABC system (import)
   ATP [cytosol] + H2O [cytosol] + Lactose [extracellular space] => ADP [cytosol] + H+ [cytosol] + Lactose [cytosol] + phosphate [cytosol]
   MetaNetX MNXR3207

268. L-leucine transport via ABC system
   ATP [cytosol] + H2O [cytosol] + L-leucine [extracellular space] => ADP [cytosol] + H+ [cytosol] + L-leucine [cytosol] + phosphate [cytosol]
   Genes: 537937.5.1268_22.peg or 537937.5.1269_23.peg or 537937.5.1270_26.peg or 537937.5.1271_25.peg or 537937.5.1272_24.peg
   MetaNetX MNXR3222

269. L-leucine reversible transport via proton symport
   H+ [extracellular space] + L-leucine [extracellular space] <=> H+ [cytosol] + L-leucine [cytosol]
   Genes: 537937.5.peg.1588
   MetaNetX MNXR3223

270. Transport of L-Leucine via Sodium Symport
   L-leucine [extracellular space] + Sodium [extracellular space] => L-leucine [cytosol] + Sodium [cytosol]
   Genes: 537937.5.1588_27.peg
   MetaNetX MNXR101056

271. beta-glucuronidase reaction product export Losartan-E3174/ losartan-M6
   Losartan-E3174/ losartan-M6 [cytosol] => Losartan-E3174/ losartan-M6 [extracellular space]

272. Glucuronate transport in via proton symport Losartan-N1-glucuronide
   H+ [extracellular space] + Losartan-N1-glucuronide [extracellular space] => H+ [cytosol] + Losartan-N1-glucuronide [cytosol]

273. Glucuronate transport in via proton symport Losartan-M4 (glucuronide derivative)
   H+ [extracellular space] + Losartan-M4 (glucuronide derivative) [extracellular space] => H+ [cytosol] + Losartan-M4 (glucuronide derivative) [cytosol]

274. Glucuronate transport in via proton symport Losartan-N2-glucuronide / Losartan-M7
   H+ [extracellular space] + Losartan-N2-glucuronide / Losartan-M7 [extracellular space] => H+ [cytosol] + Losartan-N2-glucuronide / Losartan-M7 [cytosol]

275. beta-glucuronidase reaction product export Losartan
   Losartan [cytosol] => Losartan [extracellular space]

276. L-lysine reversible transport via proton symport
   H+ [extracellular space] + L-lysine [extracellular space] <=> H+ [cytosol] + L-lysine [cytosol]
   MetaNetX MNXR3355

277. L-Lactate Reversible Transport via Proton Symport
   H+ [extracellular space] + L-lactate [extracellular space] <=> H+ [cytosol] + L-lactate [cytosol]
   MetaNetX MNXR101277

278. Valerate Transport via Proton Symport, Reversible
   Valeric Acid [extracellular space] + H+ [extracellular space] <=> Valeric Acid [cytosol] + H+ [cytosol]

279. maltohexaose transport via ABC system
   ATP [cytosol] + H2O [cytosol] + Maltohexaose [extracellular space] => ADP [cytosol] + H+ [cytosol] + Maltohexaose [cytosol] + phosphate [cytosol]
   Genes: 537937.5.peg.1252 or 537937.5.peg.430 or 537937.5.peg.664
   MetaNetX MNXR55687

280. Maltotriose transport via ABC system, EC 3.6.3
   ATP [cytosol] + H2O [cytosol] + maltotriose [extracellular space] => ADP [cytosol] + H+ [cytosol] + maltotriose [cytosol] + phosphate [cytosol]
   Genes: (537937.5.peg.1252 and 537937.5.peg.664) or (537937.5.peg.430 and 537937.5.peg.664)
   MetaNetX MNXR55689

281. maltose transport via ABC system, EC 3.6.3.19
   ATP [cytosol] + H2O [cytosol] + Maltose [extracellular space] => ADP [cytosol] + H+ [cytosol] + Maltose [cytosol] + phosphate [cytosol]
   Genes: (537937.5.peg.1252 and 537937.5.peg.1253 and 537937.5.peg.1742 and 537937.5.peg.1744 and 537937.5.peg.685) or 537937.5.peg.430 or 537937.5.peg.664 or (537937.5.peg.683 and 537937.5.peg.684 and 537937.5.peg.685)
   MetaNetX MNXR3403

282. mannotriose transport via ABC transporter
   ATP [cytosol] + H2O [cytosol] + mannotriose (beta-1,4) [extracellular space] => ADP [cytosol] + H+ [cytosol] + mannotriose (beta-1,4) [cytosol] + phosphate [cytosol]

283. Glucuronate transport in via proton symport Midazolam-glucuronide
   H+ [extracellular space] + Midazolam-Glucuronide [extracellular space] => H+ [cytosol] + Midazolam-Glucuronide [cytosol]

284. Glucuronate transport in via proton symport Midazolam Glucuronide
   H+ [extracellular space] + Midazolam Glucuronide [extracellular space] => H+ [cytosol] + Midazolam Glucuronide [cytosol]

285. beta-glucuronidase reaction product export Midazolam
   Midazolam [cytosol] => Midazolam [extracellular space]

286. melibiose transport via ABC system (import)
   ATP [cytosol] + H2O [cytosol] + Melibiose [extracellular space] => ADP [cytosol] + H+ [cytosol] + Melibiose [cytosol] + phosphate [cytosol]

287. L-methionyl-L-alanine transport via ABC system
   ATP [cytosol] + H2O [cytosol] + L-methionyl-L-alanine [extracellular space] => ADP [cytosol] + H+ [cytosol] + L-methionyl-L-alanine [cytosol] + phosphate [cytosol]
   Genes: 537937.5.peg.1132 or 537937.5.peg.1385 or 537937.5.peg.1425 or 537937.5.peg.146 or 537937.5.peg.394
   MetaNetX MNXR79907

288. D-methionine transport via ABC system
   ATP [cytosol] + H2O [cytosol] + D-Methionine [extracellular space] => ADP [cytosol] + H+ [cytosol] + D-Methionine [cytosol] + phosphate [cytosol]
   Genes: 537937.5.peg.995 and 537937.5.peg.997
   MetaNetX MNXR3489

289. L-methionine S-oxide transport via ABC system
   ATP [cytosol] + H2O [cytosol] + L-Methionine Sulfoxide [extracellular space] => ADP [cytosol] + H+ [cytosol] + L-Methionine Sulfoxide [cytosol] + phosphate [cytosol]
   Genes: 537937.5.peg.995 and 537937.5.peg.997
   MetaNetX MNXR3496

290. L-methionine R-oxide transport via ABC system
   ATP [cytosol] + H2O [cytosol] + L-methionine-R-sulfoxide [extracellular space] => ADP [cytosol] + H+ [cytosol] + L-methionine-R-sulfoxide [cytosol] + phosphate [cytosol]
   Genes: 537937.5.peg.995 and 537937.5.peg.997
   MetaNetX MNXR27805

291. L-methionine transport via ABC system
   ATP [cytosol] + H2O [cytosol] + L-methionine [extracellular space] => ADP [cytosol] + H+ [cytosol] + L-methionine [cytosol] + phosphate [cytosol]
   Genes: 537937.5.2035_23.peg or 537937.5.995_25.peg or 537937.5.996_23.peg or 537937.5.997_24.peg
   MetaNetX MNXR3503

292. Glucuronate transport in via proton symport Misonidazole Glucuronide
   H+ [extracellular space] + Misonidazole Glucuronide [extracellular space] => H+ [cytosol] + Misonidazole Glucuronide [cytosol]

293. beta-glucuronidase reaction product export Misonidazole
   Misonidazole [cytosol] => Misonidazole [extracellular space]

294. Menaquinone secretion (menaquinone 7)
   Menaquinone 7 [extracellular space] => Menaquinone 7 [cytosol]
   MetaNetX MNXR80882

295. Menaquinone Secretion/ Uptake (Menaquinone 8)
   Menaquinone 8 [cytosol] <=> Menaquinone 8 [extracellular space]

296. manganese transport in via proton symport
   H+ [extracellular space] + Mn2+ [extracellular space] => H+ [cytosol] + Mn2+ [cytosol]
   Genes: 537937.5.peg.241
   MetaNetX MNXR69476

297. Glucuronate transport in via proton symport Morphine 3-Glucuronide
   H+ [extracellular space] + Morphine 3-Glucuronide [extracellular space] => H+ [cytosol] + Morphine 3-Glucuronide [cytosol]

298. Glucuronate transport in via proton symport Morphine 6-Glucuronide
   H+ [extracellular space] + Morphine 6-Glucuronide [extracellular space] => H+ [cytosol] + Morphine 6-Glucuronide [cytosol]

299. beta-glucuronidase reaction product export Morphine
   Morphine [cytosol] => Morphine [extracellular space]

300. Transport of Thf, Extracellular
   5-Methyltetrahydrofolate [cytosol] => 5-Methyltetrahydrofolate [extracellular space]

301. Glucuronate transport in via proton symport Metronidazole Beta-D-Glucuronide
   H+ [extracellular space] + Metronidazole Beta-D-Glucuronide [extracellular space] => H+ [cytosol] + Metronidazole Beta-D-Glucuronide [cytosol]

302. beta-glucuronidase reaction product export Metronidazole
   Metronidazole [cytosol] => Metronidazole [extracellular space]

303. Nicotinic acid transport by proton symport reversible
   H+ [cytosol] + Nicotinate [cytosol] <=> H+ [extracellular space] + Nicotinate [extracellular space]

304. Sodium Proton Antiporter (H:Na Is 1:1)
   H+ [extracellular space] + Sodium [cytosol] <=> H+ [cytosol] + Sodium [extracellular space]
   Genes: 537937.5.peg.1011 or 537937.5.peg.679 or (537937.5.peg.679 and 537937.5.peg.97)
   MetaNetX MNXR101803

305. Transport of Ammonium ion, EC 3.2.1.18
   Ammonium [extracellular space] <=> Ammonium [cytosol]
   MetaNetX MNXR82602

306. L-norvaline transport in via proton symport
   H+ [extracellular space] + L-Norvaline [extracellular space] <=> H+ [cytosol] + L-Norvaline [cytosol]

307. Glucuronate transport in via proton symport Nisoldipine (M5) Glucuronide
   H+ [extracellular space] + Nisoldipine (M5) Glucuronide [extracellular space] => H+ [cytosol] + Nisoldipine (M5) Glucuronide [cytosol]

308. beta-glucuronidase reaction product export Nisoldipine (M5)
   Nisoldipine (M5) [cytosol] => Nisoldipine (M5) [extracellular space]

309. Glucuronate transport in via proton symport Norverapamil Glucuronide
   H+ [extracellular space] + Norverapamil Glucuronide [extracellular space] => H+ [cytosol] + Norverapamil Glucuronide [cytosol]

310. beta-glucuronidase reaction product export Norverapamil
   Norverapamil [cytosol] => Norverapamil [extracellular space]

311. Glucuronate transport in via proton symport N-Hydroxylated Phenacetin Glucuronide
   N-Hydroxylated Phenacetin Glucuronide [extracellular space] + H+ [extracellular space] => N-Hydroxylated Phenacetin Glucuronide [cytosol] + H+ [cytosol]

312. beta-glucuronidase reaction product export N-Hydroxylated Phenacetin
   N-Hydroxylated Phenacetin [cytosol] => N-Hydroxylated Phenacetin [extracellular space]

313. O2 Transport (Diffusion)
   O2 [extracellular space] <=> O2 [cytosol]
   MetaNetX MNXR102090

314. Glucuronate transport in via proton symport O-Desmethylepigalantamine Glucuronide
   H+ [extracellular space] + O-Desmethylepigalantamine Glucuronide [extracellular space] => H+ [cytosol] + O-Desmethylepigalantamine Glucuronide [cytosol]